sedoheptulose bisphosphate bypass in Phenylobacterium zucineum
Subsystem of Phenylobacterium-zucineum (paromita98/RECONSTRUCTION-OF-GENOME-SCALE-METABOLIC-MODEL), a genome-scale metabolic model of Phenylobacterium zucineum. It holds 4 reactions.

1. D-fructose-1,6-bisphosphate D-glyceraldehyde-3-phosphate-lyase (glycerone-phosphate-forming), EC 4.1.2.13, 4.1.2.7
   D-fructose-1,6-bisphosphate <=> Glycerone-phosphate + Glyceraldehyde3-phosphate  (cytosol)

2. Sedoheptulose 1,7-bisphosphate D-glyceraldehyde-3-phosphate-lyase, EC 4.1.2.13, 4.1.2.7
   Sedoheptulose 1,7-bisphosphate <=> Glycerone-phosphate + D-Erythrose4-phosphate  (cytosol)

3. D-Fructose 1-phosphate D-glyceraldehyde-3-phosphate-lyase, EC 4.1.2.13, 4.1.2.7
   D-fructose-1-phosphate <=> Glycerone-phosphate + D-Glyceraldehyde  (cytosol)

4. beta-D-fructose-1,6-bisphosphate D-glyceraldehyde-3-phosphate-lyase (glycerone-phosphate-forming), EC 4.1.2.13, 4.1.2.7
   1,6-di-O-phosphonato-beta-D-fructofuranose <=> Glycerone-phosphate + Glyceraldehyde3-phosphate  (cytosol)